# Valine, leucine and isoleucine biosynthesis - Candidatus Carsonella ruddii HC
KEGG pathway crh00290
Organism: Candidatus Carsonella ruddii HC (Prokaryotes > Bacteria > other Gammaproteobacteria > Carsonella)
Projected from a reference pathway through KEGG orthologs, so not all of it need apply to this organism.
Class: Metabolism > Amino acid metabolism

## Leucine biosynthesis, 2-oxoisovalerate => 2-oxoisocaproate (module M00432, complete in this genome)
Step 1: 3-Methyl-2-oxobutanoic acid + Acetyl-CoA => alpha-Isopropylmalate. alpha-Isopropylmalate + CoA <=> Acetyl-CoA + 3-Methyl-2-oxobutanoic acid + H2O (R01213, EC 2.3.3.13). Catalysed by 2-isopropylmalate synthase: leuA (A353_0106).
Step 2: alpha-Isopropylmalate <=> (2R,3S)-3-Isopropylmalate. alpha-Isopropylmalate <=> 2-Isopropylmaleate + H2O (R03968, EC 4.2.1.33). Catalysed by 3-isopropylmalate/(R)-2-methylmalate dehydratase large subunit: leuC (A353_0108); 3-isopropylmalate/(R)-2-methylmalate dehydratase small subunit: leuD (A353_0109). Then: (2R,3S)-3-Isopropylmalate <=> 2-Isopropylmaleate + H2O (R04001, EC 4.2.1.33). Catalysed by 3-isopropylmalate/(R)-2-methylmalate dehydratase large subunit: leuC; 3-isopropylmalate/(R)-2-methylmalate dehydratase small subunit: leuD.
Step 3: (2R,3S)-3-Isopropylmalate => 4-Methyl-2-oxopentanoate. (2R,3S)-3-Isopropylmalate + NAD+ <=> (2S)-2-Isopropyl-3-oxosuccinate + NADH + H+ (R04426, EC 1.1.1.85). Catalysed by 3-isopropylmalate dehydrogenase: leuB (A353_0110). Then: 4-Methyl-2-oxopentanoate + CO2 <=> (2S)-2-Isopropyl-3-oxosuccinate (R01652). Non-enzymatic.

## Valine/isoleucine biosynthesis, pyruvate => valine / 2-oxobutanoate => isoleucine (module M00019, partly present)
Step 1: Pyruvate => (S)-2-Acetolactate. (S)-2-Acetolactate + CO2 <=> 2 Pyruvate (R00226, EC 2.2.1.6). Catalysed by acetolactate synthase I/II/III large subunit: ilvI (A353_0167).
Step 2: (S)-2-Acetolactate <=> 3-Hydroxy-3-methyl-2-oxobutanoic acid (R05071, EC 1.1.1.86). Catalysed by ketol-acid reductoisomerase: ilvC (A353_0165).
Step 3: 3-Hydroxy-3-methyl-2-oxobutanoic acid <=> (R)-2,3-Dihydroxy-3-methylbutanoate. (R)-2,3-Dihydroxy-3-methylbutanoate + NADP+ <=> 3-Hydroxy-3-methyl-2-oxobutanoic acid + NADPH + H+ (R04440, EC 1.1.1.86). Catalysed by ketol-acid reductoisomerase: ilvC.
* Alternative to steps 2-3: (S)-2-Acetolactate => (R)-2,3-Dihydroxy-3-methylbutanoate. (R)-2,3-Dihydroxy-3-methylbutanoate + NADP+ <=> (S)-2-Acetolactate + NADPH + H+ (R04439, EC 1.1.1.86). Catalysed by ketol-acid reductoisomerase: ilvC.
Step 4: (R)-2,3-Dihydroxy-3-methylbutanoate => 3-Methyl-2-oxobutanoic acid. (R)-2,3-Dihydroxy-3-methylbutanoate <=> 3-Methyl-2-oxobutanoic acid + H2O (R04441, EC 4.2.1.9). Catalysed by dihydroxy-acid dehydratase: ilvD (A353_030).
Step 5: 3-Methyl-2-oxobutanoic acid => L-Valine. L-Valine + 2-Oxoglutarate <=> 3-Methyl-2-oxobutanoic acid + L-Glutamate (R01214, EC 2.6.1.42). Catalysed by branched-chain amino acid aminotransferase: ilvE (A353_0215).
Step 6: New starting compound: 2-Oxobutanoate => (S)-2-Aceto-2-hydroxybutanoate. Pyruvate + 2-Oxobutanoate <=> (S)-2-Aceto-2-hydroxybutanoate + CO2 (R08648, EC 2.2.1.6). Catalysed by acetolactate synthase I/II/III large subunit: ilvI.
Step 7: (S)-2-Aceto-2-hydroxybutanoate <=> (R)-3-Hydroxy-3-methyl-2-oxopentanoate (R05069, EC 1.1.1.86). Catalysed by ketol-acid reductoisomerase: ilvC.
Step 8: (R)-3-Hydroxy-3-methyl-2-oxopentanoate <=> (R)-2,3-Dihydroxy-3-methylpentanoate. (R)-2,3-Dihydroxy-3-methylpentanoate + NADP+ <=> (R)-3-Hydroxy-3-methyl-2-oxopentanoate + NADPH + H+ (R05068, EC 1.1.1.86). Catalysed by ketol-acid reductoisomerase: ilvC.
Step 9: (R)-2,3-Dihydroxy-3-methylpentanoate => (S)-3-Methyl-2-oxopentanoic acid. (R)-2,3-Dihydroxy-3-methylpentanoate <=> (S)-3-Methyl-2-oxopentanoic acid + H2O (R05070, EC 4.2.1.9). Catalysed by dihydroxy-acid dehydratase: ilvD.
Step 10: (S)-3-Methyl-2-oxopentanoic acid => L-Isoleucine. L-Isoleucine + 2-Oxoglutarate <=> (S)-3-Methyl-2-oxopentanoic acid + L-Glutamate (R02199, EC 2.6.1.42). Catalysed by branched-chain amino acid aminotransferase: ilvE.

## Isoleucine biosynthesis, pyruvate => 2-oxobutanoate (module M00535, partly present)
Step 1: Pyruvate => (R)-2-Methylmalate. Reaction R07399. No gene is listed for this step.
Step 2: (R)-2-Methylmalate => 2-Methylmaleate. (R)-2-Methylmalate <=> 2-Methylmaleate + H2O (R03896, EC 4.2.1.35). Catalysed by 3-isopropylmalate/(R)-2-methylmalate dehydratase large subunit: leuC; 3-isopropylmalate/(R)-2-methylmalate dehydratase small subunit: leuD.
Step 3: 2-Methylmaleate => D-erythro-3-Methylmalate. 2-Methylmaleate + H2O <=> D-erythro-3-Methylmalate (R03898, EC 4.2.1.35). Catalysed by 3-isopropylmalate/(R)-2-methylmalate dehydratase large subunit: leuC; 3-isopropylmalate/(R)-2-methylmalate dehydratase small subunit: leuD.
Step 4: D-erythro-3-Methylmalate => 2-Oxobutanoate. 2-Oxobutanoate + CO2 + NADH + H+ <=> D-erythro-3-Methylmalate + NAD+ (R00994, EC 1.1.1.85). Catalysed by 3-isopropylmalate dehydrogenase: leuB.

## Further reactions
* L-Leucine <=> 4-Methyl-2-oxopentanoate. L-Leucine + 2-Oxoglutarate <=> 4-Methyl-2-oxopentanoate + L-Glutamate (R01090, EC 2.6.1.42). Catalysed by branched-chain amino acid aminotransferase: ilvE.

## Modules complete in this genome
* Leucine biosynthesis, 2-oxoisovalerate => 2-oxoisocaproate (M00432)
